Cardiolipin Biosynthesis CL(15:0/a-17:0/19:0/25:0) (SMP0222658)

Organism: Homo sapiens
Category: Metabolite Pathway / Metabolic

Description:
Cardiolipin (CL) is an important component of the inner mitochondrial membrane where it constitutes about 20% of the total lipid composition. It is essential for the optimal function of numerous enzymes that are involved in mitochondrial energy metabolism (Wikipedia). Cardiolipin biosynthesis occurs mainly in the mitochondria, but there also exists an alternative synthesis route for CDP-diacylglycerol that takes place in the endoplasmic reticulum. This second route may supplement this pathway. All membrane-localized enzymes are coloured dark green in the image. First, dihydroxyacetone phosphate (or glycerone phosphate) from glycolysis is used by the cytosolic enzyme glycerol-3-phosphate dehydrogenase [NAD(+)] to synthesize sn-glycerol 3-phosphate. Second, the mitochondrial outer membrane enzyme glycerol-3-phosphate acyltransferase esterifies an acyl-group to the sn-1 position of sn-glycerol 3-phosphate to form 1-acyl-sn-glycerol 3-phosphate (lysophosphatidic acid or LPA). Third, the enzyme 1-acyl-sn-glycerol-3-phosphate acyltransferase converts LPA into phosphatidic acid (PA or 1,2-diacyl-sn-glycerol 3-phosphate) by esterifying an acyl-group to the sn-2 position of the glycerol backbone. PA is then transferred to the inner mitochondrial membrane to continue cardiolipin synthesis. Fourth, magnesium-dependent phosphatidate cytidylyltransferase catalyzes the conversion of PA into CDP-diacylglycerol. Fifth, CDP-diacylglycerol--glycerol-3-phosphate 3-phosphatidyltransferase synthesizes phosphatidylglycerophosphate (PGP). Sixth, phosphatidylglycerophosphatase and protein-tyrosine phosphatase dephosphorylates PGP to form phosphatidylglycerol (PG). Last, cardiolipin synthase catalyzes the synthesis of cardiolipin by transferring a phosphatidyl group from a second CDP-diacylglycerol to PG. It requires a divalent metal cation cofactor.

Proteins:
Glycerol-3-phosphate dehydrogenase [NAD(+)], cytoplasmic (GPD1, P21695); 1-Acyl-sn-glycerol-3-phosphate acyltransferase epsilon (AGPAT5, Q9NUQ2); Phosphatidate cytidylyltransferase 2 (CDS2, O95674); CDP-diacylglycerol--glycerol-3-phosphate 3-phosphatidyltransferase, mitochondrial (PGS1, Q32NB8); Phosphatidylglycerophosphatase and protein-tyrosine phosphatase 1 (PTPMT1, Q8WUK0); Cardiolipin synthase (CRLS1, Q9UJA2); Glycerol-3-phosphate acyltransferase

Genes in the diagram:
GPAM

Metabolites:
CDP-DG(15:0/15:0); Coenzyme A; Cytidine monophosphate; Cytidine triphosphate; Dihydroxyacetone phosphate; Glycerol 3-phosphate; Hydrogen Ion; LysoPA(15:0/0:0); NAD; NADH; Oleoyl-CoA; PA(15:0/15:0); PG(16:0/16:0); PGP(15:0/15:0); Phosphate; Pyrophosphate; Tetradecanoyl-CoA ; Water

Reactions among these elements:
1. Dihydroxyacetone phosphate + NADH => Glycerol 3-phosphate + NAD; enzyme: Glycerol-3-phosphate dehydrogenase [NAD(+)], cytoplasmic (GPD1)
2. CDP-DG(15:0/15:0) + Glycerol 3-phosphate => PGP(15:0/15:0) + Cytidine monophosphate; enzyme: CDP-diacylglycerol--glycerol-3-phosphate 3-phosphatidyltransferase, mitochondrial

References:
PMID 16678169, PMID 21173190, PMID 22409430, PMID 16460752, PMID 24549054, PMID 7772607, PMID 14702039, PMID 17974005